Purine and Pyrimidine Biosynthesis in an organism or community that the file does not name
Subsystem of GCF_017751225.1 (allons42/eBiota), a genome-scale metabolic model of an organism or community that the file does not name. It holds 23 reactions and 18 genes.
The model file names no subsystems; reactions are grouped by the subsystem or pathway that their identifiers have in BiGG, VMH, KEGG or MetaCyc, so a group may be only a fragment of its pathway.

reaction | equation | compartment | EC | gene rule | PMID
ADSS: Adenylosuccinate synthase | L-Aspartate + GTP + IMP → N6-(1,2-Dicarboxyethyl)-AMP + GDP + 2 H+ + Phosphate | cytosol | 6.3.4.4 | WP_047108275.1 | -
ADSL1r: Adenylsuccinate lyase | N6-(1,2-Dicarboxyethyl)-AMP ⇌ AMP + Fumarate | cytosol | 4.3.2.2 | WP_047101982.1 | -
ADSL2r: Adenylosuccinate lyase | (S)-2-[5-Amino-1-(5-phospho-D-ribosyl)imidazole-4-carboxamido]succinate ⇌ 5-Amino-1-(5-Phospho-D-ribosyl)imidazole-4-carboxamide + Fumarate | cytosol | 4.3.2.2 | WP_047101982.1 | -
AICART: Phosphoribosylaminoimidazolecarboxamide formyltransferase | 10-Formyltetrahydrofolate + 5-Amino-1-(5-Phospho-D-ribosyl)imidazole-4-carboxamide ⇌ 5-Formamido-1-(5-phospho-D-ribosyl)imidazole-4-carboxamide + 5,6,7,8-Tetrahydrofolate | cytosol | 2.1.2.3 | WP_047112686.1 | -
IMPC: IMP cyclohydrolase | H2O + IMP ⇌ 5-Formamido-1-(5-phospho-D-ribosyl)imidazole-4-carboxamide | cytosol | 3.5.4.10 | WP_047112686.1 | -
GARFT: Phosphoribosylglycinamide formyltransferase | 10-Formyltetrahydrofolate + N1-(5-Phospho-D-ribosyl)glycinamide ⇌ N2-Formyl-N1-(5-phospho-D-ribosyl)glycinamide + H+ + 5,6,7,8-Tetrahydrofolate | cytosol | 2.1.2.2 | WP_012670958.1 | -
PRFGS: Phosphoribosylformylglycinamidine synthase | ATP + N2-Formyl-N1-(5-phospho-D-ribosyl)glycinamide + L-Glutamine + H2O → ADP + 2-(Formamido)-N1-(5-phospho-D-ribosyl)acetamidine + L-Glutamate + H+ + Phosphate | cytosol | 6.3.5.3 | WP_209299179.1 | -
PRAIS: Phosphoribosylaminoimidazole synthase | ATP + 2-(Formamido)-N1-(5-phospho-D-ribosyl)acetamidine → ADP + 5-amino-1-(5-phospho-D-ribosyl)imidazole + 2 H+ + Phosphate | cytosol | 6.3.3.1 | WP_012670959.1 | -
ASPCT: Aspartate carbamoyltransferase | L-Aspartate + Carbamoyl phosphate → N-Carbamoyl-L-aspartate + H+ + Phosphate | cytosol | 2.1.3.2 | WP_012669602.1 | -
DHORTS: Dihydroorotase | (S)-Dihydroorotate + H2O ⇌ N-Carbamoyl-L-aspartate + H+ | cytosol | 3.5.2.3 | WP_047114315.1 | -
CTPS2: CTP synthase (glutamine) | ATP + L-Glutamine + H2O + UTP → ADP + CTP + L-Glutamate + 2 H+ + Phosphate | cytosol | 6.3.4.2 | WP_012670439.1 | -
DHORD5: Dihydroorotic acid (menaquinone-8) | (S)-Dihydroorotate + Menaquinone 8 → Menaquinol 8 + Orotate | cytosol | - | WP_012672086.1 or (WP_012672086.1 and WP_047101145.1) | -
ORPT: Orotate phosphoribosyltransferase | Orotidine 5'-phosphate + Diphosphate ⇌ Orotate + 5-Phospho-alpha-D-ribose 1-diphosphate | cytosol | 2.4.2.10 | WP_012672085.1 | -
GLUPRT: Glutamine phosphoribosyldiphosphate amidotransferase | L-Glutamine + H2O + 5-Phospho-alpha-D-ribose 1-diphosphate → L-Glutamate + Diphosphate + 5-Phospho-beta-D-ribosylamine | cytosol | 2.4.2.14 | WP_012670675.1 | -
PRAGSr: Phosphoribosylglycinamide synthase | ATP + Glycine + 5-Phospho-beta-D-ribosylamine ⇌ ADP + N1-(5-Phospho-D-ribosyl)glycinamide + H+ + Phosphate | cytosol | 6.3.4.13 | WP_047102161.1 | -
GART: GAR transformylase-T | ATP + Formate + N1-(5-Phospho-D-ribosyl)glycinamide → ADP + N2-Formyl-N1-(5-phospho-D-ribosyl)glycinamide + H+ + Phosphate | cytosol | 2.1.2.- | - | -
DHORDi: Dihydoorotic acid dehydrogenase  irreversible | (S)-Dihydroorotate + O2 → Hydrogen peroxide + Orotate | cytosol | 1.3.99.11 | WP_012672086.1 | -
IMPD: IMP dehydrogenase | H2O + IMP + NAD+ → H+ + NADH + Xanthosine 5'-phosphate | cytosol | 1.1.1.205 | WP_012671698.1 | -
GMPS: GMP synthase | ATP + Ammonium + Xanthosine 5'-phosphate → AMP + GMP + 2 H+ + Diphosphate | cytosol | 6.3.5.2 | WP_047115380.1 | -
GK2: Guanylate kinase  GMPdATP | DATP + GMP ⇌ DADP + GDP | cytosol | 2.7.4.8 | WP_012670217.1 | -
GMPS2: GMP synthase | ATP + L-Glutamine + H2O + Xanthosine 5'-phosphate → AMP + L-Glutamate + GMP + 2 H+ + Diphosphate | cytosol | 6.3.5.2 | WP_047115380.1 | -
OMPDC: Orotidine-5'-phosphate decarboxylase | H+ + Orotidine 5'-phosphate → CO2 + UMP | cytosol | 4.1.1.23 | WP_012672085.1 | -
PRASCSi: Phosphoribosylaminoimidazolesuccinocarboxamide synthase | 5-amino-1-(5-phospho-D-ribosyl)imidazole-4-carboxylate + L-Aspartate + ATP → (S)-2-[5-Amino-1-(5-phospho-D-ribosyl)imidazole-4-carboxamido]succinate + ADP + H+ + Phosphate | cytosol | 6.3.2.6 | WP_047100999.1 | -

Genes: WP_047101982.1, WP_047108275.1, WP_047112686.1, WP_012669602.1, WP_012670439.1, WP_012672086.1, WP_047101145.1, WP_047114315.1, WP_012670958.1, WP_012670217.1, WP_012670675.1, WP_047115380.1, WP_012671698.1, WP_012672085.1, WP_047102161.1, WP_012670959.1, WP_047100999.1, WP_209299179.1